Carbon fixation in photosynthetic organisms - Bordetella pertussis CS
KEGG pathway bpc00710
Organism: Bordetella pertussis CS (Prokaryotes > Bacteria > Betaproteobacteria > Bordetella)
The steps and any description are KEGG's general ones. This genome's genes are matched to them by orthology.
Class: Metabolism > Energy metabolism

CAM (Crassulacean acid metabolism), dark (module M00168, complete in this genome)
Step 1: Phosphoenolpyruvate + CO2 => Oxaloacetate. Orthophosphate + Oxaloacetate <=> H2O + Phosphoenolpyruvate + CO2 (R00345, EC 4.1.1.31). Catalysed by phosphoenolpyruvate carboxylase: ppc (BPTD_0213).
Step 2: Oxaloacetate => (S)-Malate. (S)-Malate + NAD+ <=> Oxaloacetate + NADH + H+ (R00342, EC 1.1.1.37). Catalysed by malate dehydrogenase: mdH (BPTD_2323).

Reductive pentose phosphate cycle (Calvin cycle) (module M00165, partly present)
Step 1: CO2 + D-Ribulose 1,5-bisphosphate => 3-Phospho-D-glycerate. Reaction R00024. No gene is listed for this step.
Step 2: 3-Phospho-D-glycerate => 3-Phospho-D-glyceroyl phosphate. ATP + 3-Phospho-D-glycerate <=> ADP + 3-Phospho-D-glyceroyl phosphate (R01512, EC 2.7.2.3). Catalysed by phosphoglycerate kinase: pgk (BPTD_0996).
Step 3: 3-Phospho-D-glyceroyl phosphate => D-Glyceraldehyde 3-phosphate. D-Glyceraldehyde 3-phosphate + Orthophosphate + NAD+ <=> 3-Phospho-D-glyceroyl phosphate + NADH + H+ (R01061, EC 1.2.1.12). Catalysed by glyceraldehyde 3-phosphate dehydrogenase (phosphorylating): gap (BPTD_0995).
Step 4: D-Glyceraldehyde 3-phosphate <=> Glycerone phosphate (R01015, EC 5.3.1.1). Catalysed by triosephosphate isomerase (TIM): tpiA (BPTD_0800).
Step 5: D-Glyceraldehyde 3-phosphate + Glycerone phosphate => D-Fructose 1,6-bisphosphate. D-Fructose 1,6-bisphosphate <=> Glycerone phosphate + D-Glyceraldehyde 3-phosphate (R01068, EC 4.1.2.13). Catalysed by fructose-bisphosphate aldolase, class II: fba (BPTD_1501).
Step 6: D-Fructose 1,6-bisphosphate => D-Fructose 6-phosphate. D-Fructose 1,6-bisphosphate + H2O <=> D-Fructose 6-phosphate + Orthophosphate (R00762, EC 3.1.3.11). Catalysed by fructose-1,6-bisphosphatase I: fbp (BPTD_0865).
Step 7: D-Fructose 6-phosphate + D-Glyceraldehyde 3-phosphate <=> D-Erythrose 4-phosphate + D-Xylulose 5-phosphate (R01067, EC 2.2.1.1). Catalysed by transketolase: tktA (BPTD_0994).
Step 8: D-Erythrose 4-phosphate + Glycerone phosphate => Sedoheptulose 1,7-bisphosphate. Sedoheptulose 1,7-bisphosphate <=> Glycerone phosphate + D-Erythrose 4-phosphate (R01829, EC 4.1.2.13). Catalysed by fructose-bisphosphate aldolase, class II: fba.
Step 9: From the product of step 7: D-Erythrose 4-phosphate + D-Fructose 6-phosphate => Sedoheptulose 7-phosphate + D-Glyceraldehyde 3-phosphate. Sedoheptulose 7-phosphate + D-Glyceraldehyde 3-phosphate <=> D-Erythrose 4-phosphate + D-Fructose 6-phosphate (R08575, EC 2.2.1.2). Catalysed by transaldolase: talB (BPTD_1435).
Step 10: From the product of step 8: Sedoheptulose 1,7-bisphosphate => Sedoheptulose 7-phosphate. Reaction R01845. No gene is listed for this step.
Step 11: Sedoheptulose 7-phosphate + D-Glyceraldehyde 3-phosphate <=> D-Ribose 5-phosphate + D-Xylulose 5-phosphate (R01641, EC 2.2.1.1). Catalysed by transketolase: tktA.
Step 12: D-Ribose 5-phosphate <=> D-Ribulose 5-phosphate (R01056, EC 5.3.1.6). Catalysed by ribose 5-phosphate isomerase A: rpiA (BPTD_2298).
Step 13: From the product of step 11: D-Xylulose 5-phosphate => D-Ribulose 5-phosphate. D-Ribulose 5-phosphate <=> D-Xylulose 5-phosphate (R01529, EC 5.1.3.1). Catalysed by ribulose-phosphate 3-epimerase: rpe (BPTD_3225).
Step 14: D-Ribulose 5-phosphate => D-Ribulose 1,5-bisphosphate. Reaction R01523. No gene is listed for this step.

Further reactions
  (S)-Malate <=> Pyruvate + CO2. (S)-Malate + NADP+ <=> Pyruvate + CO2 + NADPH + H+ (R00216, EC 1.1.1.40). Catalysed by malate dehydrogenase (oxaloacetate-decarboxylating)(NADP+): maeB (BPTD_1057), maeB (BPTD_1113), maeB (BPTD_3408).

Modules complete in this genome
  CAM (Crassulacean acid metabolism), dark (M00168)
